Purine catabolism in Staphylococcus aureus subsp aureus 58 424
Subsystem of AGORA2 Staphylococcus aureus subsp aureus 58 424, a genome-scale metabolic model of Staphylococcus aureus subsp aureus 58 424, version 2.01. It holds 10 reactions and 9 genes.

1. 5aizc decarboxylase, EC 4.1.1.21
   5-amino-1-(5-phospho-D-ribosyl)imidazole-4-carboxylate + H+ → 5-amino-1-(5-phospho-D-ribosyl)imidazole + CO2  (cytosol)
   Genes: (SCAG_RS13025 and SCAG_RS13020) or SCAG_RS13025 or SCAG_RS13020

2. adenosine hydrolase, EC 3.2.2.8
   Adenosine + H2O → Adenine + D-ribose  (cytosol)
   Genes: SCAG_RS09440

3. Purine-Nucleoside Phosphorylase (Deoxyadenosine), EC 2.4.2.1
   2-deoxyadenosine + phosphate ⇌ 2-Deoxy-D-ribose 1-phosphate + Adenine  (cytosol)
   Genes: SCAG_RS18615 or SCAG_RS08965

4. Purine-Nucleoside Phosphorylase (Deoxyguanosine), EC 2.4.2.1, 2.4.2.4
   Deoxyguanosine + phosphate ⇌ 2-Deoxy-D-ribose 1-phosphate + Guanine  (cytosol)
   Genes: SCAG_RS18615 or SCAG_RS08965

5. Purine-Nucleoside Phosphorylase (Deoxyinosine), EC 2.4.2.1, 2.4.2.4
   Deoxyinosine + phosphate ⇌ 2-Deoxy-D-ribose 1-phosphate + Hypoxanthine  (cytosol)
   Genes: SCAG_RS08965 or SCAG_RS18615

6. Purine-Nucleoside Phosphorylase (Inosine), EC 2.4.2.1, 2.4.2.15
   Inosine + phosphate ⇌ Hypoxanthine + alpha-D-Ribose 1-phosphate  (cytosol)
   Genes: SCAG_RS08965 or SCAG_RS18615

7. Purine-Nucleoside Phosphorylase (Guanosine), EC 2.4.2.1, 2.4.2.15
   Guanosine + phosphate ⇌ Guanine + alpha-D-Ribose 1-phosphate  (cytosol)
   Genes: SCAG_RS18615 or SCAG_RS08965

8. 5-Nucleotidase (IMP), EC 3.1.3.5, 3.1.3.99
   H2O + IMP → Inosine + phosphate  (cytosol)
   Genes: SCAG_RS08690

9. xanthine phosphoribosyltransferase, EC 2.4.2.22, 2.4.2.8
   5-Phospho-alpha-D-ribose 1-diphosphate + Xanthine → Diphosphate + Xanthosine 5-phosphate  (cytosol)
   Genes: 585144.3.554.peg

10. Xanthine phosphoribosyltransferase, reversible, EC 2.4.2.22, 2.4.2.8
   Diphosphate + Xanthosine 5-phosphate ⇌ 5-Phospho-alpha-D-ribose 1-diphosphate + Xanthine  (cytosol)
   Genes: SCAG_RS10605 or SCAG_RS10175

Genes: SCAG_RS13025, SCAG_RS13020, SCAG_RS09440, SCAG_RS08690, SCAG_RS18615, SCAG_RS08965, 585144.3.554.peg, SCAG_RS10605, SCAG_RS10175